One subsystem of 940296.3 (emmamglass/PATHGENN), a genome-scale metabolic model of Neisseria gonorrhoeae TCDC-NG08107: 14 reactions and 20 genes.
The model file names no subsystems; reactions are grouped by the subsystem or pathway that their identifiers have in BiGG, VMH, KEGG or MetaCyc, so a group may be only a fragment of its pathway.
The model names genes by KEGG entries, such as dku:Desku_3124. These are probably homologs, not this organism's own genes.

1. Methylitaconate delta2-delta3-isomerase, EC 5.3.3.6
   Methylitaconate <=> Dimethylmaleic acid  (cytosol)
   Genes: dku:Desku_3124

2. Nad(P)(+) Transhydrogenase (B-Specific), EC 1.6.1.1, 1.6.1.2, 1.6.1.3
   NAD + NADPH <=> NADH + NADP  (cytosol)
   Genes: ngo:NGO1472 or ngk:NGK_1735

3. Nicotinamide ribonucleotide phosphohydrolase, EC 3.1.3.5
   H2O + Nicotinamide ribonucleotide <=> N-Ribosylnicotinamide + Phosphate  (cytosol)
   Genes: bana:BARAN1_0251 or ngk:NGK_0724 or pib:BBD41_29180 or hip:CGSHiEE_04680

4. Nicotinamide-D-ribonucleotide amidohydrolase, EC 3.5.1.42
   H2O + Nicotinamide ribonucleotide <=> NH3 + Nicotinate ribonucleotide  (cytosol)
   Genes: ngo:NGO2058 or dal:Dalk_4012

5. Nicotinate D-ribonucleotide phosphohydrolase, EC 3.1.3.5
   H2O + Nicotinate ribonucleotide => Nicotinate D-ribonucleoside + Phosphate  (cytosol)
   Genes: bana:BARAN1_0251 or ngk:NGK_0724 or pib:BBD41_29180 or hip:CGSHiEE_04680

6. Atp:Nicotinamide-Nucleotide Adenylyltransferase, Nucleus, EC 2.7.7.1, 2.7.7.18
   ATP + Nicotinate ribonucleotide => Deamido-NAD + PPi  (cytosol)
   Genes: ngo:NGO2080 or gdj:Gdia_1083

7. Nad(+) Synthetase, EC 6.3.1.5, 6.3.5.1
   ATP + NH3 + Deamido-NAD => NAD + PPi + AMP + 2 H+  (cytosol)
   Genes: ngo:NGO0654

8. Nad(+) Synthase (Glutamine-Hydrolysing), EC 6.3.5.1
   H2O + ATP + L-Glutamine + Deamido-NAD => NAD + PPi + AMP + L-Glutamate + 2 H+  (cytosol)
   Genes: lhk:LHK_01269

9. Nicotinate Phosphoribosyltransferase, EC 2.4.2.11
   PPi + Nicotinate ribonucleotide <=> Niacin + PRPP  (cytosol)
   Genes: aaxa:NCTC10138_01451 or ngk:NGK_0833

10. Nicotinamidase, EC 3.5.1.19, 3.5.1.4
   Nicotinamide + H2O <=> NH3 + Niacin  (cytosol)
   Genes: ngk:NGK_2318

11. Atp:Nicotinamide-Nucleotide Adenylyltransferase, Nucleus, EC 2.7.7.1, 2.7.7.18
   ATP + Nicotinamide ribonucleotide <=> NAD + PPi  (cytosol)
   Genes: ngo:NGO2080 or gdj:Gdia_1083

12. Rxnbwi-19.X, EC 2.7.1.23
   ATP + NAD <=> NADP + ADP + H+  (cytosol)
   Genes: ngo:NGO0390

13. L-Aspartate Oxidase, EC 1.4.3.16
   O2 + L-Aspartate => H2O2 + Iminoaspartate  (cytosol)
   Genes: ngo:NGO1568

14. Quinolinate Synthase, EC 2.5.1.72
   Iminoaspartate + Glycerone-phosphate => 2 H2O + Phosphate + H+ + Quinolinate  (cytosol)
   Genes: ngk:NGK_1860 or saga:M5M_19155

Genes: dku:Desku_3124, ngo:NGO1472, ngk:NGK_1735, bana:BARAN1_0251, ngk:NGK_0724, pib:BBD41_29180, hip:CGSHiEE_04680, ngo:NGO2058, dal:Dalk_4012, ngo:NGO2080, gdj:Gdia_1083, aaxa:NCTC10138_01451, ngk:NGK_0833, ngk:NGK_1860, saga:M5M_19155, ngk:NGK_2318, ngo:NGO0390, ngo:NGO0654, lhk:LHK_01269, ngo:NGO1568

Subsystem: Nicotinate and nicotinamide metabolism